Shewanella_sp._MR-4_SEED_model (yw595/SEED): Arginine and Ornithine Degradation
Organism: Shewanella sp.
6 reactions and 6 genes.

reaction | equation | compartment | EC | gene rule | PMID
rxn00503: L-1-Pyrroline-5-carboxylate:NAD+ oxidoreductase | 2 H2O + NAD + 1-Pyrroline-5-carboxylate <-> NADH + L-Glutamate + H+ | cytosol | 1.5.1.12 | peg.2961 | -
rxn02944: N2-succinyl-L-ornithine:2-oxoglutarate 5-aminotransferase | 2-Oxoglutarate + N2-Succinyl-L-ornithine <-> L-Glutamate + N-Succinyl-L-glutamate 5-semialdehyde | cytosol | 2.6.1.81 | peg.587 | -
rxn00291: N-succinyl-L-glutamate amidohydrolase | H2O + N-Succinyl-L-glutamate <-> L-Glutamate + Succinate | cytosol | 3.5.1.96 | peg.1930 | -
rxn03422: N-succinyl-L-glutamate 5-semialdehyde:NAD+ oxidoreductase | H2O + NAD + N-Succinyl-L-glutamate 5-semialdehyde <-> NADH + 2 H+ + N-Succinyl-L-glutamate | cytosol | 1.2.1.71 | peg.589 | -
rxn00601: succinyl-CoA:L-arginine N2-succinyltransferase | L-Arginine + Succinyl-CoA -> CoA + H+ + N2-Succinyl-L-arginine | cytosol | 2.3.1.109 | peg.588 | -
rxn02927: N2-succinyl-L-arginine iminohydrolase (decarboxylating) | 2 H2O + 2 H+ + N2-Succinyl-L-arginine -> CO2 + 2 NH3 + N2-Succinyl-L-ornithine | cytosol | 3.5.3.23 | peg.1512 | -

Genes: peg.589, peg.2961, peg.587, peg.588, peg.1930, peg.1512